A KEGG organism pathway
Organism: Cellulomonas sp. C5510 (Prokaryotes > Bacteria > Actinomycetota > Cellulomonas)
Derived from the reference map by orthology, which does not show that the pathway is active here.

[Genes]
- K5O09_04895: undecaprenyl/decaprenyl-phosphate alpha-N-acetylglucosaminyl 1-phosphate transferase [K02851; EC 2.7.8.33, 2.7.8.35]

The pathway described above: O-Antigen repeat unit biosynthesis - Cellulomonas sp. C5510
KEGG pathway celc00542
Class: Metabolism > Glycan biosynthesis and metabolism
